One subsystem of 1809.26 (emmamglass/ProbioticsAndWomensHealth), a genome-scale metabolic model of Mycobacterium ulcerans: 6 reactions and 7 genes.
The model file names no subsystems; reactions are grouped by the subsystem or pathway that their identifiers have in BiGG, VMH, KEGG or MetaCyc, so a group may be only a fragment of its pathway.
Gene identifiers with a prefix, such as cdo:CDOO_09020, appear to be sequence matches in KEGG and can belong to other species.

1. rxn07686, EC 1.3.3.6
   OPC4-CoA + FAD <=> trans-2-Enoyl-OPC4-CoA + FADH2  (cytosol)
   Genes: cdo:CDOO_09020 or mul:MUL_1233

2. rxn07678, EC 1.3.3.6
   OPC8-CoA + FAD <=> trans-2-Enoyl-OPC8-CoA + FADH2  (cytosol)
   Genes: cdo:CDOO_09020 or mul:MUL_1233

3. rxn07682, EC 1.3.3.6
   OPC6-CoA + FAD <=> trans-2-Enoyl-OPC6-CoA + FADH2  (cytosol)
   Genes: cdo:CDOO_09020 or mul:MUL_1233

4. rxn07689, EC 2.3.1.16
   (+)-7-Isojasmonic acid CoA + Acetyl-CoA <=> 3-Oxo-OPC4-CoA + CoA  (cytosol)
   Genes: mmi:MMAR_4788 or mul:MUL_2143 or mul:MUL_4955 or mul:MUL_0971 or mul:MUL_2563

5. rxn07681, EC 2.3.1.16
   OPC6-CoA + Acetyl-CoA <=> 3-Oxo-OPC8-CoA + CoA  (cytosol)
   Genes: mmi:MMAR_4788 or mul:MUL_2143 or mul:MUL_4955 or mul:MUL_0971 or mul:MUL_2563

6. rxn07685, EC 2.3.1.16
   OPC4-CoA + Acetyl-CoA <=> 3-Oxo-OPC6-CoA + CoA  (cytosol)
   Genes: mmi:MMAR_4788 or mul:MUL_2143 or mul:MUL_4955 or mul:MUL_0971 or mul:MUL_2563

Subsystem: alpha-Linolenic acid metabolism